Vitamin B12 metabolism in Capnocytophaga ochracea F0287
Subsystem of AGORA2 Capnocytophaga ochracea F0287, a genome-scale metabolic model of Capnocytophaga ochracea F0287, version 2.01. It holds 9 reactions and 1 gene.

reaction | equation | compartment | EC | gene rule | PMID
CBIAT: Cobinamide adenyltransferase | ATP + Cobinamide + H+ <-> Adenosyl cobinamide + triphosphate(5-) | cytosol | 2.5.1.17 | - | -
ADOCBIK2: Adenosyl cobinamide kinase (GTP) | Adenosyl cobinamide + GTP -> Adenosyl cobinamide phosphate + GDP + H+ | cytosol | 2.7.1.156 | - | -
ACBIPGT: Adenosyl cobinamide phosphate guanyltransferase | Adenosyl cobinamide phosphate + GTP + H+ -> Adenosine-GDP-cobinamide + Diphosphate | cytosol | 2.7.1.156 | - | -
ADOCBLS: Adenosylcobalamin 5-phosphate synthase | Adenosine-GDP-cobinamide + N1-(alpha-D-ribosyl)-5,6-dimethylbenzimidazole -> Adenosylcobalamin + GMP + H+ | cytosol | 3.1.3.73 | - | -
CPPPGO2: Oxygen Independent coproporphyrinogen-III oxidase | 2 S-Adenosyl-L-methionine + Coproporphyrinogen III -> 2 CO2 + 2 5-Deoxyadenosine + 2 L-methionine + Protoporphyrinogen IX | cytosol | 1.3.99.22 | HMPREF1977_RS02835 | -
RZ5PP: alpha-ribazole 5-phosphate phosphatase | N1-(5-Phospho-alpha-D-ribosyl)-5,6-dimethylbenzimidazole + H2O -> phosphate + N1-(alpha-D-ribosyl)-5,6-dimethylbenzimidazole | cytosol | 3.1.3.- | - | -
UPP3MT: uroporphyrinogen methyltransferase | 2 S-Adenosyl-L-methionine + Uroporphyrinogen III -> 2 S-Adenosyl-L-homocysteine + dihydrosirohydrochlorin + H+ | cytosol | 2.1.1.107 | - | -
SHCHD2: sirohydrochlorin dehydrogenase (NAD) | dihydrosirohydrochlorin + NAD+ -> H+ + NADH + sirohydrochlorin | cytosol | 1.3.1.76, 2.1.1.107 | - | -
SHCHF: sirohydrochlorin ferrochelatase | Fe2+ + sirohydrochlorin -> 3 H+ + Siroheme | cytosol | 2.1.1.107, 1.3.1.76, 4.99.1.4 | - | -